A KEGG organism pathway
Organism: Mycobacterium sp. MS1601 (Prokaryotes > Bacteria > Actinomycetota > Mycobacterium)
The steps and any description are KEGG's general ones. This genome's genes are matched to them by orthology.
Only part of this genome's gene assignments is listed here.

Reactions:
* 3-Methyl-2-oxobutanoic acid => 2-Dehydropantoate. 5,10-Methylenetetrahydrofolate + 3-Methyl-2-oxobutanoic acid + H2O <=> Tetrahydrofolate + 2-Dehydropantoate (R01226, EC 2.1.2.11). Catalysed by 3-methyl-2-oxobutanoate hydroxymethyltransferase: BVC93_22945.
* L-Valine <=> 3-Methyl-2-oxobutanoic acid. L-Valine + 2-Oxoglutarate <=> 3-Methyl-2-oxobutanoic acid + L-Glutamate (R01214, EC 2.6.1.42). Catalysed by branched-chain amino acid aminotransferase: BVC93_20140, BVC93_23055.
* Dephospho-CoA => CoA. ATP + Dephospho-CoA <=> ADP + CoA (R00130, EC 2.7.1.24). Catalysed by dephospho-CoA kinase: coaE (BVC93_24545).
* 3-Aminopropanal => beta-Alanine. 3-Aminopropanal + NAD+ + H2O <=> beta-Alanine + NADH + H+ (R00904, EC 1.2.1.3). Catalysed by aldehyde dehydrogenase (NAD+): BVC93_08555, BVC93_12425, BVC93_15395, BVC93_26445, BVC93_32340.
* CoA + Apo-[acyl-carrier protein] => Acyl-carrier protein + Adenosine 3',5'-bisphosphate. CoA + Apo-[acyl-carrier protein] <=> Adenosine 3',5'-bisphosphate + Acyl-carrier protein (R01625, EC 2.7.8.7). Catalysed by holo-[acyl-carrier protein] synthase: BVC93_20170; enterobactin synthetase component D / holo-[acyl-carrier protein] synthase: BVC93_29975.
* Pyruvate => (S)-2-Acetolactate. (S)-2-Acetolactate + CO2 <=> 2 Pyruvate (R00226, EC 2.2.1.6). Catalysed by acetolactate synthase I/II/III large subunit: BVC93_19865.

The pathway described above: Pantothenate and CoA biosynthesis - Mycobacterium sp. MS1601
KEGG pathway myw00770
Class: Metabolism > Metabolism of cofactors and vitamins

Modules complete in this genome:
* Valine/isoleucine biosynthesis, pyruvate => valine / 2-oxobutanoate => isoleucine (M00019)
* Pantothenate biosynthesis, valine/L-aspartate => pantothenate (M00119)
* Coenzyme A biosynthesis, pantothenate => CoA (M00120)
